Path2Models BMID000000142815: Glycolysis / Gluconeogenesis
Organism: Helicobacter pylori Rif1
29 reactions and 22 genes.
The model assigns no subsystems; reactions are grouped by the KEGG pathway of their KEGG reaction, so a group may be only a fragment of its pathway. Arrows are two-way because the pipeline did not curate directions.

1. D-fructose-1,6-bisphosphate D-glyceraldehyde-3-phosphate-lyase (glycerone-phosphate-forming), EC 4.1.2.13
   D-fructofuranose 1,6-bisphosphate(4-) <-> D-glyceraldehyde 3-phosphate + glycerone phosphate  (intracellular)
   Genes: C695_00875
   KEGG R01068, R01070

2. D-glyceraldehyde-3-phosphate:NAD+ oxidoreductase (phosphorylating), EC 1.2.1.12, 1.2.1.13, 1.2.1.59
   H(+) + NADH(2-) + 3-phosphonato-D-glyceroyl phosphate(4-) <-> D-glyceraldehyde 3-phosphate + NAD(+) + phosphate  (intracellular)
   Genes: C695_04745 or C695_06955
   KEGG R01061

3. D-glyceraldehyde-3-phosphate aldose-ketose-isomerase, EC 5.3.1.1
   glycerone phosphate <-> D-glyceraldehyde 3-phosphate  (intracellular)
   Genes: C695_00965
   KEGG R01015

4. D-glyceraldehyde-3-phosphate:NADP+ oxidoreductase (phosphorylating), EC 1.2.1.13, 1.2.1.59
   H(+) + 3-phosphonato-D-glyceroyl phosphate(4-) + NADPH <-> NADP(+) + D-glyceraldehyde 3-phosphate + phosphate  (intracellular)
   Genes: C695_04745 or C695_06955
   KEGG R01063

5. enzyme N6-(dihydrolipoyl)lysine:NAD+ oxidoreductase, EC 1.8.1.4
   H(+) + NADH(2-) + Enzyme N6-(lipoyl)lysine <-> dihydrolipoylprotein + NAD(+)  (intracellular)
   Genes: C695_03040 or C695_03045 or C695_03050 or C695_03055 or C695_05720 or C695_05725 or C695_05730 or C695_05735
   KEGG R07618

6. acetyl-CoA:enzyme N6-(dihydrolipoyl)lysine S-acetyltransferase, EC 2.3.1.12
   dihydrolipoylprotein + acetyl-CoA(4-) <-> CoA + [Dihydrolipoyllysine-residue acetyltransferase] S-acetyldihydrolipoyllysine  (intracellular)
   Genes: C695_05720 or C695_05725 or C695_05730 or C695_05735
   KEGG R02569

7. R03270, EC 1.2.4.1
   H(+) + [Dihydrolipoyllysine-residue acetyltransferase] S-acetyldihydrolipoyllysine + Thiamine diphosphate <-> 2-Hydroxyethyl-ThPP + Enzyme N6-(lipoyl)lysine  (intracellular)
   Genes: C695_05720 or C695_05725 or C695_05730 or C695_05735
   KEGG R03270

8. pyruvate:thiamin diphosphate acetaldehydetransferase (decarboxylating), EC 1.2.4.1, 2.2.1.6, 4.1.1.1
   H(+) + H(+) + pyruvate + Thiamine diphosphate <-> CO(2) + 2-Hydroxyethyl-ThPP  (intracellular)
   Genes: C695_05720 or C695_05725 or C695_05730 or C695_05735
   KEGG R00014

9. pyruvate:ferredoxin 2-oxidoreductase (CoA-acetylating), EC 1.2.7.-, 1.2.7.1
   H(+) + CO(2) + reduced ferredoxin + acetyl-CoA(4-) <-> CoA + oxidized ferredoxin + pyruvate  (intracellular)
   Genes: C695_05720 or C695_05725 or C695_05730 or C695_05735
   KEGG R01196

10. ATP:pyruvate 2-O-phosphotransferase, EC 2.7.1.40
   pyruvate + ATP <-> H(+) + ADP + phosphoenolpyruvate  (intracellular)
   Genes: C695_00985 or C695_00595
   KEGG R00200

11. 2-phospho-D-glycerate hydro-lyase (phosphoenolpyruvate-forming), EC 4.2.1.11
   H2O + phosphoenolpyruvate <-> 2-phospho-D-glycerate  (intracellular)
   Genes: C695_00770
   KEGG R00658

12. 2-Phospho-D-glycerate 2,3-phosphomutase, EC 5.4.2.1, 5.4.2.4
   3-phospho-D-glycerate <-> 2-phospho-D-glycerate  (intracellular)
   Genes: C695_05015
   KEGG R01518

13. D-Fructose-1,6-bisphosphate 1-phosphohydrolase, EC 3.1.3.11
   H2O + D-fructofuranose 1,6-bisphosphate(4-) <-> beta-D-fructofuranose 6-phosphate(2-) + phosphate  (intracellular)
   Genes: C695_07160
   KEGG R00762, R04780

14. alpha-D-Glucose 6-phosphate ketol-isomerase, EC 5.3.1.9
   beta-D-fructofuranose 6-phosphate(2-) <-> alpha-D-glucose 6-phosphate(2-)  (intracellular)
   Genes: C695_06025
   KEGG R02740

15. alpha-D-Glucose 1-phosphate 1,6-phosphomutase, EC 5.4.2.10, 5.4.2.2, 5.4.2.5, 5.4.2.6, 5.4.2.8
   alpha-D-glucose 6-phosphate(2-) <-> alpha-D-glucose 1-phosphate(2-)  (intracellular)
   Genes: C695_06600
   KEGG R00959

16. alpha-D-Glucose 6-phosphate ketol-isomerase, EC 5.1.3.15, 5.3.1.9
   alpha-D-glucose 6-phosphate(2-) <-> beta-D-glucose 6-phosphate(2-)  (intracellular)
   Genes: C695_06025
   KEGG R02739

17. D-glucose-6-phosphate aldose-ketose-isomerase, EC 5.3.1.9
   beta-D-fructofuranose 6-phosphate(2-) <-> beta-D-glucose 6-phosphate(2-)  (intracellular)
   Genes: C695_06025
   KEGG R00771, R03321

18. ATP:beta-D-glucose 6-phosphotransferase, EC 2.7.1.1, 2.7.1.2
   H(+) + beta-D-glucose 6-phosphate(2-) + ADP <-> beta-D-glucose + ATP  (intracellular)
   Genes: C695_05695
   KEGG R01600

19. Polyphosphate:D-glucose 6-phosphotransferase, EC 2.7.1.63
   beta-D-glucose + an oligophosphate <-> an oligophosphate + beta-D-glucose 6-phosphate(2-)  (intracellular)
   Genes: C695_05695
   KEGG R02187

20. Polyphosphate:D-glucose 6-phosphotransferase, EC 2.7.1.63
   an oligophosphate + alpha-D-glucose <-> an oligophosphate + alpha-D-glucose 6-phosphate(2-)  (intracellular)
   Genes: C695_05695
   KEGG R02189

21. ATP:alpha-D-glucose 6-phosphotransferase, EC 2.7.1.1, 2.7.1.2
   H(+) + alpha-D-glucose 6-phosphate(2-) + ADP <-> ATP + alpha-D-glucose  (intracellular)
   Genes: C695_05695
   KEGG R01786

22. alpha-D-Glucose 6-phosphate phosphohydrolase, EC 3.1.3.9
   H2O + alpha-D-glucose 6-phosphate(2-) <-> phosphate + alpha-D-glucose  (intracellular)
   Genes: C695_05695
   KEGG R01788

23. ADP:D-glucose 6-phosphotransferase, EC 2.7.1.147
   H(+) + AMP + alpha-D-glucose 6-phosphate(2-) <-> ADP + alpha-D-glucose  (intracellular)
   Genes: C695_05695
   KEGG R09085

24. ADP:D-glucose 6-phosphotransferase, EC 2.7.1.147
   H(+) + AMP + beta-D-glucose 6-phosphate(2-) <-> beta-D-glucose + ADP  (intracellular)
   Genes: C695_05695
   KEGG R09086

25. ATP:D-fructose-6-phosphate 1-phosphotransferase, EC 2.7.1.11
   H(+) + D-fructofuranose 1,6-bisphosphate(4-) + ADP <-> ATP + beta-D-fructofuranose 6-phosphate(2-)  (intracellular)
   Genes: C695_07160
   KEGG R00756, R04779

26. ADP:D-fructose-6-phosphate 1-phosphotransferase, EC 2.7.1.146
   H(+) + AMP + D-fructofuranose 1,6-bisphosphate(4-) <-> ADP + beta-D-fructofuranose 6-phosphate(2-)  (intracellular)
   Genes: C695_07160
   KEGG R05805, R09084

27. ATP:3-phospho-D-glycerate 1-phosphotransferase, EC 2.7.2.3
   3-phosphonato-D-glyceroyl phosphate(4-) + ADP <-> 3-phospho-D-glycerate + ATP  (intracellular)
   Genes: C695_06950
   KEGG R01512

28. Acetate:CoA ligase (AMP-forming), EC 6.2.1.1
   diphosphate(3-) + AMP + acetyl-CoA(4-) <-> CoA + acetate + ATP  (intracellular)
   Genes: C695_05410
   KEGG R00235

29. Acetate:CoA ligase (ADP-forming), EC 6.2.1.13
   CoA + acetate + ATP <-> acetyl-CoA(4-) + ADP + phosphate  (intracellular)
   Genes: C695_05410
   KEGG R00229